One subsystem of Path2Models BMID000000141638, a genome-scale metabolic model of Lactococcus lactis subsp. cremoris (strain SK11): 2 reactions and 3 genes.
The model assigns no subsystems; reactions are grouped by the KEGG pathway of their KEGG reaction, so a group may be only a fragment of its pathway. Arrows are two-way because the pipeline did not curate directions.

1. 1-hydroxymethylnaphthalene:NAD+ oxidoreductase, EC 1.1.1.1
   H(+) + NADH(2-) + 1-naphthaldehyde <-> (1-naphthyl)methanol + NAD(+)  (intracellular)
   Genes: LACR_1641 or LACR_1990 or LACR_2457
   KEGG R06917

2. (2-naphthyl)methanol:NAD+ oxidoreductase, EC 1.1.1.1, 1.1.1.90
   H(+) + NADH(2-) + 2-naphthaldehyde <-> (2-naphthyl)methanol + NAD(+)  (intracellular)
   Genes: LACR_1641 or LACR_1990 or LACR_2457
   KEGG R06927

Genes: LACR_1641, LACR_1990, LACR_2457

Subsystem: Naphthalene degradation